Metabolic pathways - Brevundimonas nasdae (part 7 of 7)
KEGG pathway bnd01100
Organism: Brevundimonas nasdae (Prokaryotes > Bacteria > Alphaproteobacteria > Brevundimonas)
Genes are placed on KEGG's reference pathway by orthology. The organism may not use every step.

Further reactions
sn-Glycerol 3-phosphate <=> 1-Acyl-sn-glycerol 3-phosphate. Acyl phosphate + sn-Glycerol 3-phosphate <=> 1-Acyl-sn-glycerol 3-phosphate + Orthophosphate (R12241, EC 2.3.1.275). Catalysed by acyl phosphate:glycerol-3-phosphate acyltransferase: plsY (KWG56_02990).
N-Acetyl-D-glucosamine 6-phosphate <=> D-Glucosamine 6-phosphate. N-Acetyl-D-glucosamine 6-phosphate + H2O <=> D-Glucosamine 6-phosphate + Acetate (R02059, EC 3.5.1.25). Catalysed by N-acetylglucosamine-6-phosphate deacetylase: nagA (KWG56_17155).
Lactosylceramide <=> Globotriaosylceramide. H2O + Globotriaosylceramide <=> D-Galactose + Lactosylceramide (R05961, EC 3.2.1.22). Catalysed by alpha-galactosidase: KWG56_01120.
Globotriaosylceramide <=> Globoside. H2O + Globoside <=> N-Acetyl-D-galactosamine + Globotriaosylceramide (R05963, EC 3.2.1.52). Catalysed by hexosaminidase: KWG56_04200, KWG56_17175.
GM3 <=> GM2. GM2 + H2O <=> GM3 + N-Acetyl-D-galactosamine (R06004, EC 3.2.1.52). Catalysed by hexosaminidase: KWG56_04200, KWG56_17175.
5-Dehydro-4-deoxy-D-glucuronate <=> (4S)-4,6-Dihydroxy-2,5-dioxohexanoate (R04383, EC 5.3.1.17). Catalysed by 4-deoxy-L-threo-5-hexosulose-uronate ketol-isomerase: kduI (KWG56_01825).
CDP-diacylglycerol <=> Phosphatidylglycerophosphate. CDP-diacylglycerol + sn-Glycerol 3-phosphate <=> CMP + Phosphatidylglycerophosphate (R01801, EC 2.7.8.5). Catalysed by CDP-diacylglycerol---glycerol-3-phosphate 3-phosphatidyltransferase: pgsA (KWG56_10120).
D-Glucose 6-phosphate <=> D-Glucose. ATP + D-Glucose <=> ADP + D-Glucose 6-phosphate (R00299, EC 2.7.1.2). Catalysed by glucokinase: glk.
D-Glucose 6-phosphate <=> D-Fructose 6-phosphate (R00771, EC 5.3.1.9). Catalysed by glucose-6-phosphate isomerase: pgi.
D-Ornithine <=> 5-Amino-2-oxopentanoic acid. D-Ornithine + 2-Oxo acid <=> 5-Amino-2-oxopentanoic acid + D-Amino acid (R02459, EC 2.6.1.21). Catalysed by D-alanine transaminase: KWG56_06200.
Lactosylceramide sulfate <=> Gangliotriaosylceramide-II3 sulfate. Gangliotriaosylceramide-II3 sulfate + H2O <=> Lactosylceramide sulfate + N-Acetyl-D-galactosamine (R12963, EC 3.2.1.52). Catalysed by hexosaminidase: KWG56_04200, KWG56_17175.
Glutathione <=> Cys-Gly. Glutathione + H2O <=> Cys-Gly + L-Glutamate (R00494, EC 3.4.19.13). Catalysed by gamma-glutamyltranspeptidase / glutathione hydrolase: KWG56_00145, KWG56_00160, ggt (KWG56_06540), KWG56_14680.
Cys-Gly <=> Glycine + L-Cysteine. Cys-Gly + H2O <=> L-Cysteine + Glycine (R00899, EC 3.4.11.1). Catalysed by leucyl aminopeptidase: KWG56_07025, KWG56_12910.
Glutathione <=> (5-L-Glutamyl)-L-amino acid. Glutathione + L-Amino acid <=> Cys-Gly + (5-L-Glutamyl)-L-amino acid (R01262, EC 2.3.2.2). Catalysed by gamma-glutamyltranspeptidase / glutathione hydrolase: KWG56_00145, KWG56_00160, ggt, KWG56_14680.
Glutathione <=> R-S-Glutathione. RX + Glutathione <=> Halide + R-S-Glutathione (R03522, EC 2.5.1.18). Catalysed by glutathione S-transferase: KWG56_00230, KWG56_00430, KWG56_02665, KWG56_07980, KWG56_07990, KWG56_12470, KWG56_14645.
R-S-Glutathione <=> R-S-Cysteinylglycine. R-S-Glutathione + H2O <=> R-S-Cysteinylglycine + L-Glutamate (R03916, EC 2.3.2.2). Catalysed by gamma-glutamyltranspeptidase / glutathione hydrolase: KWG56_00145, KWG56_00160, ggt, KWG56_14680.
R-S-Cysteinylglycine <=> S-Substituted L-cysteine. R-S-Cysteinylglycine + H2O <=> S-Substituted L-cysteine + Glycine (R04951, EC 3.4.11.1). Catalysed by leucyl aminopeptidase: KWG56_07025, KWG56_12910.
Glutathione disulfide <=> Glutathione. 2 Glutathione + NADP+ <=> Glutathione disulfide + NADPH + H+ (R00115, EC 1.8.1.7). Catalysed by glutathione reductase (NADPH): gor (KWG56_04135), KWG56_14015.
Glutathione disulfide <=> Glutathione. Hydrogen peroxide + 2 Glutathione <=> Glutathione disulfide + 2 H2O (R00274, EC 1.11.1.9). Catalysed by glutathione peroxidase: KWG56_06090.
Glutathione disulfide <=> Glutathione. 2 Glutathione + ROOH <=> Glutathione disulfide + H2O + ROH (R12578, EC 1.11.1.27). Catalysed by glutaredoxin/glutathione-dependent peroxiredoxin: KWG56_11435.
Nitroalkane <=> Nitrite. Ethylnitronate + Oxygen + Reduced FMN <=> Acetaldehyde + Nitrite + FMN + H2O (R00025, EC 1.13.12.16). Catalysed by nitronate monooxygenase: KWG56_06905, KWG56_12210.
Peptide <=> L-Proline. Peptide + H2O <=> L-Proline + Peptide (R00135, EC 3.4.11.5). Catalysed by proline iminopeptidase: pip (KWG56_06990).
4-Hydroxy-2-oxoglutarate <=> Glyoxylate. 4-Hydroxy-2-oxoglutarate <=> Pyruvate + Glyoxylate (R00470, EC 4.1.3.42). Catalysed by 2-dehydro-3-deoxyphosphogluconate aldolase / (4S)-4-hydroxy-2-oxoglutarate aldolase: KWG56_18075.
L-Asparagine <=> L-Aspartate. L-Asparagine + H2O <=> L-Aspartate + Ammonia (R00485, EC 3.5.1.1). Catalysed by L-asparaginase / beta-aspartyl-peptidase: KWG56_15610, KWG56_17305.
L-Asparagine <=> L-Aspartate. ATP + L-Aspartate + L-Glutamine + H2O <=> AMP + Diphosphate + L-Asparagine + L-Glutamate (R00578, EC 6.3.5.4). Catalysed by asparagine synthase (glutamine-hydrolysing): KWG56_08170.
ITP <=> IMP. ITP + H2O <=> IMP + Diphosphate (R00720, EC 3.6.1.66). Catalysed by XTP/dITP diphosphohydrolase: rdgB; nucleoside triphosphate diphosphatase: mazG.
ITP <=> IDP. ATP + IDP <=> ADP + ITP (R00722, EC 2.7.4.6). Catalysed by nucleoside-diphosphate kinase: ndk.
Ethanol <=> Acetaldehyde. Ethanol + NADP+ <=> Acetaldehyde + NADPH + H+ (R00746, EC 1.1.1.2). Catalysed by alcohol dehydrogenase (NADP+): KWG56_11385.
Ethanol <=> Acetaldehyde. Ethanol + NAD+ <=> Acetaldehyde + NADH + H+ (R00754, EC 1.1.1.1). Catalysed by S-(hydroxymethyl)glutathione dehydrogenase / alcohol dehydrogenase: KWG56_10770, KWG56_14165; alcohol dehydrogenase, propanol-preferring: adhP.
D-Ribose <=> D-Ribose 5-phosphate. ATP + D-Ribose <=> ADP + D-Ribose 5-phosphate (R01051, EC 2.7.1.15). Catalysed by ribokinase: KWG56_17700.
O-Acetyl-L-homoserine <=> L-Homocysteine. O-Acetyl-L-homoserine + Hydrogen sulfide <=> L-Homocysteine + Acetate (R01287, EC 2.5.1.49). Catalysed by O-acetylhomoserine (thiol)-lyase: KWG56_03300.
Acyl-[acyl-carrier protein] <=> trans-2,3-Dehydroacyl-[acyl-carrier protein]. Acyl-[acyl-carrier protein] + NADP+ <=> trans-2,3-Dehydroacyl-[acyl-carrier protein] + NADPH + H+ (R01404, EC 1.3.1.10). Catalysed by enoyl-[acyl-carrier protein] reductase I: KWG56_17080.
Cob(I)alamin <=> Cobamide coenzyme. ATP + Cob(I)alamin <=> Triphosphate + Cobamide coenzyme (R01492, EC 2.5.1.17). Catalysed by cob(I)alamin adenosyltransferase: KWG56_13505.
Deoxycytidine <=> dCMP. dCMP + H2O <=> Deoxycytidine + Orthophosphate (R01664, EC 3.1.3.5, 3.1.3.89). Catalysed by 5'/3'-nucleotidase: surE; 5'-nucleotidase: KWG56_06835.
Pyridoxal <=> Pyridoxamine. Pyridoxamine + H2O + Oxygen <=> Pyridoxal + Ammonia + Hydrogen peroxide (R01710, EC 1.4.3.5). Catalysed by pyridoxamine 5'-phosphate oxidase: pdxH.
Pyridoxal <=> Pyridoxine. Pyridoxine + Oxygen <=> Pyridoxal + Hydrogen peroxide (R01711, EC 1.4.3.5). Catalysed by pyridoxamine 5'-phosphate oxidase: pdxH.
(R)-S-Lactoylglutathione <=> (R)-Lactate. (R)-S-Lactoylglutathione + H2O <=> Glutathione + (R)-Lactate (R01736, EC 3.1.2.6). Catalysed by hydroxyacylglutathione hydrolase: KWG56_04435, gloB (KWG56_11400).
O-Acetyl-L-homoserine <=> L-Homoserine. Acetyl-CoA + L-Homoserine <=> CoA + O-Acetyl-L-homoserine (R01776, EC 2.3.1.31). Catalysed by homoserine O-acetyltransferase/O-succinyltransferase: KWG56_11635.
O-Acetyl-L-homoserine <=> L-Homocysteine. O-Acetyl-L-homoserine + Thiosulfate + Thioredoxin + H+ <=> L-Homocysteine + Sulfite + Thioredoxin disulfide + Acetate (R02026). Catalysed by cystathionine gamma-synthase: metB; O-acetylhomoserine (thiol)-lyase: KWG56_03300.
Imidazole-4-acetaldehyde <=> Imidazole-4-acetate. Imidazole-4-acetaldehyde + NAD+ + H2O <=> Imidazole-4-acetate + NADH + H+ (R04065, EC 1.2.1.3). Catalysed by aldehyde dehydrogenase (NAD+): KWG56_02530.
N-Methylhistamine <=> Methylimidazole acetaldehyde. N-Methylhistamine + H2O + Oxygen <=> Methylimidazole acetaldehyde + Ammonia + Hydrogen peroxide (R04674, EC 1.4.3.4). Catalysed by monoamine oxidase: KWG56_12660.
Mannitol <=> D-Mannitol 1-phosphate. D-Mannitol 1-phosphate + H2O <=> Mannitol + Orthophosphate (R02167, EC 3.1.3.22). Catalysed by mannitol-1-/sugar-/sorbitol-6-phosphatase: KWG56_12920.
Nicotinamide-beta-riboside <=> Nicotinamide D-ribonucleotide. Nicotinamide D-ribonucleotide + H2O <=> Nicotinamide-beta-riboside + Orthophosphate (R02323, EC 3.1.3.5). Catalysed by 5'/3'-nucleotidase: surE.
Nicotinamide D-ribonucleotide <=> NAD+. NAD+ + H2O <=> AMP + Nicotinamide D-ribonucleotide (R00103, EC 3.6.1.22, 3.6.1.9). Catalysed by NAD+ diphosphatase: nudC; nucleoside triphosphate diphosphatase: mazG.
Nicotinamide D-ribonucleotide <=> NAD+. ATP + Nicotinamide D-ribonucleotide <=> Diphosphate + NAD+ (R00137, EC 2.7.7.18). Catalysed by nicotinate-nucleotide adenylyltransferase: KWG56_17015.
Nicotinamide D-ribonucleotide <=> Nicotinate D-ribonucleotide. Nicotinamide D-ribonucleotide + H2O <=> Nicotinate D-ribonucleotide + Ammonia (R02322, EC 3.5.1.42). Catalysed by nicotinamide-nucleotide amidase: KWG56_06230.
L-Rhamnofuranose <=> L-Rhamnono-1,4-lactone. L-Rhamnofuranose + NAD+ <=> L-Rhamnono-1,4-lactone + NADH + H+ (R03942, EC 1.1.1.173). Catalysed by L-rhamnose 1-dehydrogenase: KWG56_07380.
L-Rhamnonate <=> 2-Dehydro-3-deoxy-L-rhamnonate. L-Rhamnonate <=> 2-Dehydro-3-deoxy-L-rhamnonate + H2O (R03774, EC 4.2.1.90). Catalysed by L-rhamnonate dehydratase: rhmD (KWG56_07390).
2-Dehydro-3-deoxy-L-rhamnonate <=> 2,4-Diketo-3-deoxy-L-fuconate. 2-Dehydro-3-deoxy-L-rhamnonate + NAD+ <=> 2,4-Diketo-3-deoxy-L-fuconate + NADH + H+ (R11339, EC 1.1.1.401). Catalysed by 2-dehydro-3-deoxy-L-rhamnonate dehydrogenase (NAD+): KWG56_07400.
2,4-Diketo-3-deoxy-L-fuconate <=> (S)-Lactate. 2,4-Diketo-3-deoxy-L-fuconate + H2O <=> (S)-Lactate + Pyruvate (R10691, EC 3.7.1.26). Catalysed by 2,4-didehydro-3-deoxy-L-rhamnonate hydrolase: KWG56_07395.
Deoxyuridine <=> dUMP. dUMP + H2O <=> Deoxyuridine + Orthophosphate (R02102, EC 3.1.3.5, 3.1.3.89). Catalysed by 5'/3'-nucleotidase: surE; 5'-nucleotidase: KWG56_06835.
(R)-S-Lactoylglutathione <=> Methylglyoxal. (R)-S-Lactoylglutathione <=> Glutathione + Methylglyoxal (R02530, EC 4.4.1.5). Catalysed by lactoylglutathione lyase: KWG56_16290.
beta-D-Fructose 6-phosphate <=> alpha-D-Glucose 6-phosphate. alpha-D-Glucose 6-phosphate <=> beta-D-Fructose 6-phosphate (R02740, EC 5.3.1.9). Catalysed by glucose-6-phosphate isomerase: pgi.
2-Deoxy-D-ribose 5-phosphate <=> Deoxyribose. 2-Deoxy-D-ribose 5-phosphate + ADP <=> Deoxyribose + ATP (R02750, EC 2.7.1.15). Catalysed by ribokinase: KWG56_17700.
3-Oxoacyl-[acyl-carrier protein] <=> (3R)-3-Hydroxyacyl-[acyl-carrier protein]. (3R)-3-Hydroxyacyl-[acyl-carrier protein] + NADP+ <=> 3-Oxoacyl-[acyl-carrier protein] + NADPH + H+ (R02767, EC 1.1.1.100). Catalysed by 3-oxoacyl-[acyl-carrier protein] reductase: fabG, KWG56_09905, KWG56_10935, KWG56_15285, KWG56_16510.
(3R)-3-Hydroxyacyl-[acyl-carrier protein] <=> trans-2,3-Dehydroacyl-[acyl-carrier protein]. (3R)-3-Hydroxyacyl-[acyl-carrier protein] <=> trans-2,3-Dehydroacyl-[acyl-carrier protein] + H2O (R10208, EC 4.2.1.59). Catalysed by 3-hydroxyacyl-[acyl-carrier protein] dehydratase / trans-2-decenoyl-[acyl-carrier protein] isomerase: fabA; 3-hydroxyacyl-[acyl-carrier-protein] dehydratase: fabZ.
UDP-N-acetylmuramoyl-L-alanine <=> UDP-N-acetylmuramoyl-L-alanyl-D-glutamate. ATP + UDP-N-acetylmuramoyl-L-alanine + D-Glutamate <=> ADP + Orthophosphate + UDP-N-acetylmuramoyl-L-alanyl-D-glutamate (R02783, EC 6.3.2.9). Catalysed by UDP-N-acetylmuramoylalanine--D-glutamate ligase: murD (KWG56_00910).
UDP-N-acetylmuramoyl-L-alanyl-gamma-D-glutamyl-L-lysine <=> UDPMurNAc(oyl-L-Ala-D-gamma-Glu-L-Lys-D-Ala-D-Ala). ATP + UDP-N-acetylmuramoyl-L-alanyl-gamma-D-glutamyl-L-lysine + D-Alanyl-D-alanine <=> ADP + Orthophosphate + UDPMurNAc(oyl-L-Ala-D-gamma-Glu-L-Lys-D-Ala-D-Ala) (R04573, EC 6.3.2.10). Catalysed by UDP-N-acetylmuramoyl-tripeptide--D-alanyl-D-alanine ligase: murF.
UDPMurNAc(oyl-L-Ala-D-gamma-Glu-L-Lys-D-Ala-D-Ala) <=> MurAc(oyl-L-Ala-D-gamma-Glu-L-Lys-D-Ala-D-Ala)-diphospho-undecaprenol. UDPMurNAc(oyl-L-Ala-D-gamma-Glu-L-Lys-D-Ala-D-Ala) + di-trans,poly-cis-Undecaprenyl phosphate <=> UMP + MurAc(oyl-L-Ala-D-gamma-Glu-L-Lys-D-Ala-D-Ala)-diphospho-undecaprenol (R05629, EC 2.7.8.13). Catalysed by phospho-N-acetylmuramoyl-pentapeptide-transferase: mraY.
MurAc(oyl-L-Ala-D-gamma-Glu-L-Lys-D-Ala-D-Ala)-diphospho-undecaprenol <=> Undecaprenyl-diphospho-N-acetylmuramoyl-(N-acetylglucosamine)-L-alanyl-gamma-D-glutamyl-L-lysyl-D-alanyl-D-alanine. MurAc(oyl-L-Ala-D-gamma-Glu-L-Lys-D-Ala-D-Ala)-diphospho-undecaprenol + UDP-N-acetyl-alpha-D-glucosamine <=> Undecaprenyl-diphospho-N-acetylmuramoyl-(N-acetylglucosamine)-L-alanyl-gamma-D-glutamyl-L-lysyl-D-alanyl-D-alanine + UDP (R05662, EC 2.4.1.227). Catalysed by UDP-N-acetylglucosamine--N-acetylmuramyl-(pentapeptide) pyrophosphoryl-undecaprenol N-acetylglucosamine transferase: murG.
XTP <=> Xanthosine 5'-phosphate. XTP + H2O <=> Xanthosine 5'-phosphate + Diphosphate (R02720, EC 3.6.1.66). Catalysed by XTP/dITP diphosphohydrolase: rdgB.
5-Hydroxyindoleacetaldehyde <=> Serotonin. Serotonin + H2O + Oxygen <=> 5-Hydroxyindoleacetaldehyde + Ammonia + Hydrogen peroxide (R02908, EC 1.4.3.4). Catalysed by monoamine oxidase: KWG56_12660.
Pantetheine <=> Pantetheine 4'-phosphate. ATP + Pantetheine <=> ADP + Pantetheine 4'-phosphate (R02971, EC 2.7.1.33). Catalysed by type III pantothenate kinase: KWG56_04680.
Leukotriene B4 <=> Leukotriene A4. Leukotriene A4 + H2O <=> Leukotriene B4 (R03057, EC 3.3.2.6). Catalysed by leukotriene-A4 hydrolase: KWG56_16465.
UDP-N-acetylmuramoyl-L-alanine <=> UDP-N-acetylmuramate. ATP + UDP-N-acetylmuramate + L-Alanine <=> ADP + Orthophosphate + UDP-N-acetylmuramoyl-L-alanine (R03193, EC 6.3.2.8). Catalysed by UDP-N-acetylmuramate--alanine ligase: murC (KWG56_00980), KWG56_18235.
O-Acetyl-L-homoserine <=> L-Cystathionine. O-Acetyl-L-homoserine + L-Cysteine <=> L-Cystathionine + Acetate (R03217, EC 2.5.1.48). Catalysed by cystathionine gamma-synthase: metB.
4-Trimethylammoniobutanal <=> 4-Trimethylammoniobutanoate. 4-Trimethylammoniobutanal + NAD+ + H2O <=> 4-Trimethylammoniobutanoate + NADH + H+ (R03283, EC 1.2.1.3). Catalysed by aldehyde dehydrogenase (NAD+): KWG56_02530.
2',3'-Cyclic AMP <=> 3'-AMP. 2',3'-Cyclic AMP + H2O <=> 3'-AMP (R03537, EC 3.1.4.16). Catalysed by 2',3'-cyclic-nucleotide 2'-phosphodiesterase: KWG56_00315.
3'-AMP <=> Adenosine. 3'-AMP + H2O <=> Adenosine + Orthophosphate (R01562, EC 3.1.3.6). Catalysed by 5'/3'-nucleotidase: surE.
2',3'-Cyclic UMP <=> 3'-UMP. 2',3'-Cyclic UMP + H2O <=> 3'-UMP (R03538, EC 3.1.4.16). Catalysed by 2',3'-cyclic-nucleotide 2'-phosphodiesterase: KWG56_00315.
3'-UMP <=> Uridine. 3'-UMP + H2O <=> Uridine + Orthophosphate (R01877, EC 3.1.3.6). Catalysed by 5'/3'-nucleotidase: surE.
Carbamate <=> Carbamoyl phosphate. ATP + Carbamate <=> ADP + Carbamoyl phosphate (R01395, EC 6.3.5.5). Catalysed by carbamoyl-phosphate synthase large subunit: carB; carbamoyl-phosphate synthase small subunit: carA.
L-Selenocysteine <=> L-Alanine + Hydrogen selenide. L-Selenocysteine + Reduced acceptor <=> Hydrogen selenide + L-Alanine + Acceptor (R03599, EC 4.4.1.16). Catalysed by cysteine desulfurase / selenocysteine lyase: KWG56_03880.
Aminoacetone <=> Methylglyoxal. Aminoacetone + H2O + Oxygen <=> Methylglyoxal + Ammonia + Hydrogen peroxide (R02529, EC 1.4.3.4). Catalysed by monoamine oxidase: KWG56_12660.
Phylloquinone <=> Phylloquinol. Phylloquinone + NADH + H+ <=> Phylloquinol + NAD+ (R03816, EC 1.6.5.2). Catalysed by NAD(P)H dehydrogenase (quinone): KWG56_04395.
Glutaminyl-tRNA <=> L-Glutamyl-tRNA(Gln). Glutaminyl-tRNA + L-Glutamate + Orthophosphate + ADP <=> L-Glutamyl-tRNA(Gln) + L-Glutamine + ATP + H2O (R03905, EC 6.3.5.7). Catalysed by aspartyl-tRNA(Asn)/glutamyl-tRNA(Gln) amidotransferase subunit A: gatA (KWG56_03030); aspartyl-tRNA(Asn)/glutamyl-tRNA(Gln) amidotransferase subunit B: gatB (KWG56_03040); aspartyl-tRNA(Asn)/glutamyl-tRNA(Gln) amidotransferase subunit C: gatC (KWG56_03025).
2',3'-Cyclic CMP <=> 3'-CMP. 2',3'-Cyclic CMP + H2O <=> 3'-CMP (R03929, EC 3.1.4.16). Catalysed by 2',3'-cyclic-nucleotide 2'-phosphodiesterase: KWG56_00315.
3'-CMP <=> Cytidine. 3'-CMP + H2O <=> Cytidine + Orthophosphate (R02370, EC 3.1.3.6). Catalysed by 5'/3'-nucleotidase: surE.
3-Hydroxyisovaleryl-CoA <=> 3-Methylcrotonyl-CoA. 3-Hydroxyisovaleryl-CoA <=> 3-Methylcrotonyl-CoA + H2O (R04137, EC 4.2.1.17). Catalysed by 3-hydroxyacyl-CoA dehydrogenase / enoyl-CoA hydratase / 3-hydroxybutyryl-CoA epimerase: KWG56_13125.
Globoside <=> alpha-D-Galactosyl-(1->4)-beta-D-galactosyl-(1->4)-beta-D-glucosyl-(1<->1)-ceramide. alpha-D-Galactosyl-(1->4)-beta-D-galactosyl-(1->4)-beta-D-glucosyl-(1<->1)-ceramide + N-Acetyl-D-galactosamine <=> Globoside + H2O (R04184, EC 3.2.1.52). Catalysed by hexosaminidase: KWG56_04200, KWG56_17175.
alpha-D-Galactosyl-(1->4)-beta-D-galactosyl-(1->4)-beta-D-glucosyl-(1<->1)-ceramide <=> Lactosylceramide. alpha-D-Galactosyl-(1->4)-beta-D-galactosyl-(1->4)-beta-D-glucosyl-(1<->1)-ceramide + H2O <=> D-Galactose + Lactosylceramide (R03618, EC 3.2.1.22). Catalysed by alpha-galactosidase: KWG56_01120.
(2S,3S)-3-Hydroxy-2-methylbutanoyl-CoA <=> 2-Methylacetoacetyl-CoA. (2S,3S)-3-Hydroxy-2-methylbutanoyl-CoA + NAD+ <=> 2-Methylacetoacetyl-CoA + NADH + H+ (R04203, EC 1.1.1.35). Catalysed by 3-hydroxyacyl-CoA dehydrogenase / enoyl-CoA hydratase / 3-hydroxybutyryl-CoA epimerase: KWG56_13125.
(2S,3S)-3-Hydroxy-2-methylbutanoyl-CoA <=> 2-Methylbut-2-enoyl-CoA. (2S,3S)-3-Hydroxy-2-methylbutanoyl-CoA <=> 2-Methylbut-2-enoyl-CoA + H2O (R04204, EC 4.2.1.17). Catalysed by 3-hydroxyacyl-CoA dehydrogenase / enoyl-CoA hydratase / 3-hydroxybutyryl-CoA epimerase: KWG56_13125.
2-Methylbut-2-enoyl-CoA <=> (S)-2-Methylbutanoyl-CoA. (S)-2-Methylbutanoyl-CoA + Acceptor <=> 2-Methylbut-2-enoyl-CoA + Reduced acceptor (R03172, EC 1.3.8.7). Catalysed by acyl-CoA dehydrogenase: KWG56_04410, KWG56_07965.
N-Acetyl-D-galactosaminyl-(N-acetylneuraminyl)-D-galactosyl-D-glucosylceramide <=> GM3. N-Acetyl-D-galactosaminyl-(N-acetylneuraminyl)-D-galactosyl-D-glucosylceramide + H2O <=> GM3 + N-Acetyl-D-galactosamine (R04586, EC 3.2.1.52). Catalysed by hexosaminidase: KWG56_04200, KWG56_17175.
Phenylpropanoate <=> cis-3-(Carboxy-ethyl)-3,5-cyclo-hexadiene-1,2-diol. Phenylpropanoate + Oxygen + NADH + H+ <=> cis-3-(Carboxy-ethyl)-3,5-cyclo-hexadiene-1,2-diol + NAD+ (R06782, EC 1.14.12.19). Catalysed by 3-phenylpropionate/trans-cinnamate dioxygenase ferredoxin reductase component: KWG56_18170.
5-Hydroxyindoleacetaldehyde <=> 5-Hydroxyindoleacetate. 5-Hydroxyindoleacetaldehyde + NAD+ + H2O <=> 5-Hydroxyindoleacetate + H+ + NADH (R04903, EC 1.2.1.3). Catalysed by aldehyde dehydrogenase (NAD+): KWG56_02530.
5-Hydroxykynurenamine <=> 4,6-Dihydroxyquinoline. 5-Hydroxykynurenamine + H2O + Oxygen <=> 4,6-Dihydroxyquinoline + Ammonia + Hydrogen peroxide + H2O (R04908, EC 1.4.3.4). Catalysed by monoamine oxidase: KWG56_12660.
Se-Methyl-L-selenocysteine <=> Methaneselenol. Se-Methyl-L-selenocysteine + H2O <=> Pyruvate + Ammonia + Methaneselenol (R09366, EC 4.4.1.1). Catalysed by cystathionine gamma-lyase: KWG56_06930.
L-Selenocysteine <=> L-Selenocystathionine. O-Phosphorylhomoserine + L-Selenocysteine <=> L-Selenocystathionine + Orthophosphate (R04944, EC 2.5.1.48). Catalysed by cystathionine gamma-synthase: metB.
L-Selenocystathionine <=> Selenohomocysteine. L-Selenocystathionine + H2O <=> Selenohomocysteine + Ammonia + Pyruvate (R04941, EC 4.4.1.13). Catalysed by cysteine-S-conjugate beta-lyase: metC.
Selenohomocysteine <=> L-Selenomethionine. Selenohomocysteine + 5-Methyltetrahydropteroyltri-L-glutamate <=> L-Selenomethionine + Tetrahydropteroyltri-L-glutamate (R09365, EC 2.1.1.13, 2.1.1.14). Catalysed by 5-methyltetrahydrofolate--homocysteine methyltransferase: metH, KWG56_02470; 5-methyltetrahydropteroyltriglutamate--homocysteine methyltransferase: KWG56_08035.
L-Selenomethionine <=> Methaneselenol. L-Selenomethionine + H2O <=> Methaneselenol + Ammonia + 2-Oxobutanoate (R04770, EC 4.4.1.1). Catalysed by cystathionine gamma-lyase: KWG56_06930.
L-Selenomethionine <=> Selenomethionyl-tRNA(Met). ATP + L-Selenomethionine + tRNA(Met) <=> AMP + Diphosphate + Selenomethionyl-tRNA(Met) (R04773, EC 6.1.1.10). Catalysed by methionyl-tRNA synthetase: metG (KWG56_02545).
L-Selenocysteine <=> L-Selenocystathionine. O-Succinyl-L-homoserine + L-Selenocysteine <=> L-Selenocystathionine + Succinate (R04946, EC 2.5.1.48). Catalysed by cystathionine gamma-synthase: metB.
GA2 <=> Lactosylceramide. GA2 + H2O <=> Lactosylceramide + N-Acetyl-D-galactosamine (R03492, EC 3.2.1.52). Catalysed by hexosaminidase: KWG56_04200, KWG56_17175.
2',3'-Cyclic GMP <=> Guanosine 3'-phosphate. 2',3'-Cyclic GMP + H2O <=> Guanosine 3'-phosphate (R05135, EC 3.1.4.16). Catalysed by 2',3'-cyclic-nucleotide 2'-phosphodiesterase: KWG56_00315.
Guanosine 3'-phosphate <=> Guanosine. Guanosine 3'-phosphate + H2O <=> Guanosine + Orthophosphate (R02148, EC 3.1.3.6). Catalysed by 5'/3'-nucleotidase: surE.
trans-3-Chloroacrylic acid <=> trans-3-Chloroallyl aldehyde. trans-3-Chloroallyl aldehyde + H2O <=> trans-3-Chloroacrylic acid + 2 H+ (R05237, EC 1.2.1.3). Catalysed by aldehyde dehydrogenase (NAD+): KWG56_02530.
trans-3-Chloroallyl aldehyde <=> trans-3-Chloro-2-propene-1-ol. trans-3-Chloro-2-propene-1-ol + NAD+ <=> trans-3-Chloroallyl aldehyde + NADH + H+ (R05233, EC 1.1.1.1). Catalysed by S-(hydroxymethyl)glutathione dehydrogenase / alcohol dehydrogenase: KWG56_10770, KWG56_14165; alcohol dehydrogenase, propanol-preferring: adhP.
cis-3-Chloroacrylic acid <=> cis-3-Chloroallyl aldehyde. cis-3-Chloroallyl aldehyde + H2O <=> cis-3-Chloroacrylic acid + 2 H+ (R05238, EC 1.2.1.3). Catalysed by aldehyde dehydrogenase (NAD+): KWG56_02530.
cis-3-Chloroallyl aldehyde <=> cis-3-Chloro-2-propene-1-ol. cis-3-Chloro-2-propene-1-ol + NAD+ <=> cis-3-Chloroallyl aldehyde + NADH + H+ (R05234, EC 1.1.1.1). Catalysed by S-(hydroxymethyl)glutathione dehydrogenase / alcohol dehydrogenase: KWG56_10770, KWG56_14165; alcohol dehydrogenase, propanol-preferring: adhP.
Chloroacetic acid <=> Chloroacetaldehyde. Chloroacetaldehyde + NAD+ + H2O <=> Chloroacetic acid + NADH + H+ (R05286, EC 1.2.1.3). Catalysed by aldehyde dehydrogenase (NAD+): KWG56_02530.
cis-2-Chloro-4-carboxymethylenebut-2-en-1,4-olide <=> 2-Chloromaleylacetate. cis-2-Chloro-4-carboxymethylenebut-2-en-1,4-olide + H2O <=> 2-Chloromaleylacetate (R05511, EC 3.1.1.45). Catalysed by carboxymethylenebutenolidase: KWG56_16190.
L-Allothreonine <=> Glycine. L-Allothreonine <=> Glycine + Acetaldehyde (R06171, EC 4.1.2.48). Catalysed by threonine aldolase: KWG56_03645.
4-Fluoromuconolactone <=> 2-Maleylacetate. 4-Fluoromuconolactone + H2O <=> 2-Maleylacetate + Hydrofluoric acid (R08121, EC 3.1.1.45). Catalysed by carboxymethylenebutenolidase: KWG56_16190.
Linamarin <=> Acetone cyanohydrin. Linamarin + H2O <=> Acetone cyanohydrin + beta-D-Glucose (R10040, EC 3.2.1.21). Catalysed by beta-glucosidase: KWG56_04225, bglX, KWG56_06850, KWG56_09990, KWG56_13280; beta-glucosidase: KWG56_04215.
L-Rhamnose <=> L-Rhamnono-1,4-lactone. L-Rhamnose + NADP+ <=> L-Rhamnono-1,4-lactone + NADPH + H+ (R10788, EC 1.1.1.377, 1.1.1.378). Catalysed by L-rhamnose 1-dehydrogenase: KWG56_07380.
(S)-2-Aminobutanoate <=> 2-Oxobutanoate. (S)-2-Aminobutanoate + 2-Oxoglutarate <=> 2-Oxobutanoate + L-Glutamate (R10991, EC 2.6.1.42). Catalysed by branched-chain amino acid aminotransferase: KWG56_01070, KWG56_10280.
(S)-2-Aminobutanoate <=> gamma-L-Glutamyl-L-2-aminobutyrate. ATP + L-Glutamate + (S)-2-Aminobutanoate <=> ADP + Orthophosphate + gamma-L-Glutamyl-L-2-aminobutyrate (R10993, EC 6.3.2.2). Catalysed by glutamate---cysteine ligase: KWG56_11365.
gamma-L-Glutamyl-L-2-aminobutyrate <=> Ophthalmate. ATP + gamma-L-Glutamyl-L-2-aminobutyrate + Glycine <=> ADP + Orthophosphate + Ophthalmate (R10994, EC 6.3.2.3). Catalysed by glutathione synthase: gshB.
L-Rhamnose <=> L-Rhamnono-1,4-lactone. L-Rhamnose + NAD+ <=> L-Rhamnono-1,4-lactone + NADH + H+ (R10995, EC 1.1.1.378). Catalysed by L-rhamnose 1-dehydrogenase: KWG56_07380.
H. pylori KDO2-lipid IVA <=> Stearoyl-KDO2-lipid IVA. Octadecanoyl-[acyl-carrier protein] + H. pylori KDO2-lipid IVA <=> Stearoyl-KDO2-lipid IVA + Acyl-carrier protein (R12193, EC 2.3.1.-). Catalysed by Kdo2-lipid IVA lauroyltransferase/acyltransferase: KWG56_09930.
Acyl-[acyl-carrier protein] <=> Acyl phosphate. Acyl-[acyl-carrier protein] + Orthophosphate <=> Acyl phosphate + Acyl-carrier protein (R12240, EC 2.3.1.274). Catalysed by phosphate acyltransferase: plsX (KWG56_05165).
Daidzin <=> Daidzein. Daidzin + H2O <=> Daidzein + beta-D-Glucose (R13051, EC 3.2.1.21). Catalysed by beta-glucosidase: KWG56_04225, bglX, KWG56_06850, KWG56_09990, KWG56_13280; beta-glucosidase: KWG56_04215.
Acyl-[acyl-carrier protein] + Malonyl-[acyl-carrier protein] <=> 3-Oxoacyl-[acyl-carrier protein] + CO2 + Acyl-carrier protein (R02768, EC 2.3.1.179, 2.3.1.41). Catalysed by 3-oxoacyl-[acyl-carrier-protein] synthase I: fabB; 3-oxoacyl-[acyl-carrier-protein] synthase II: fabF.

Other genes on the map
petA (KWG56_02105): ubiquinol-cytochrome c reductase iron-sulfur subunit [K00411; EC 7.1.1.8]
KWG56_02110: cytochrome b N-terminal domain-containing protein [K00412]
KWG56_02115: cytochrome c1 [K00413]
cydX (KWG56_05480): cytochrome bd-I oxidase subunit CydX [K00424; EC 7.1.1.7]
KWG56_09765: F0F1 ATP synthase subunit A [K02108]
KWG56_09750: F0F1 ATP synthase subunit B [K02109]
KWG56_09755: hypothetical protein [K02109]
KWG56_09760: F0F1 ATP synthase subunit C [K02110]
atpA (KWG56_16030): F0F1 ATP synthase subunit alpha [K02111; EC 7.1.2.2, 7.2.2.1]
atpD (KWG56_16040): F0F1 ATP synthase subunit beta [K02112; EC 7.1.2.2, 7.2.2.1]
KWG56_16025: F0F1 ATP synthase subunit delta [K02113]
KWG56_16045: ATP synthase F1 subunit epsilon [K02114]
KWG56_16035: F0F1 ATP synthase subunit gamma [K02115]
KWG56_11525: cytochrome c oxidase assembly protein [K02258]
ctaD (KWG56_11540): cytochrome c oxidase subunit I [K02274; EC 7.1.1.9]
coxB (KWG56_11545): cytochrome c oxidase subunit II [K02275; EC 7.1.1.9]
KWG56_11510: cytochrome c oxidase subunit 3 [K02276; EC 7.1.1.9]
cyoC (KWG56_06355): cytochrome o ubiquinol oxidase subunit III [K02299]
cyoD (KWG56_06350): cytochrome o ubiquinol oxidase subunit IV [K02300]
KWG56_00890: penicillin-binding protein 2 [K03587; EC 3.4.16.4]
mtgA (KWG56_14560): monofunctional biosynthetic peptidoglycan transglycosylase [K03814; EC 2.4.99.28]
KWG56_03845: FAD-dependent oxidoreductase [K03885; EC 1.6.5.9]
KWG56_14150: NAD(P)/FAD-dependent oxidoreductase [K03885; EC 1.6.5.9]
KWG56_07080: penicillin-binding protein 1A [K05366; EC 2.4.99.28, 3.4.16.4]
KWG56_15515: PBP1A family penicillin-binding protein [K05366; EC 2.4.99.28, 3.4.16.4]
mrdA (KWG56_06385): penicillin-binding protein 2 [K05515; EC 3.4.16.4]
KWG56_03965: D-alanyl-D-alanine carboxypeptidase [K07258; EC 3.4.16.4]
KWG56_13725: D-alanyl-D-alanine carboxypeptidase [K07258; EC 3.4.16.4]
KWG56_06165: D-alanyl-D-alanine carboxypeptidase family protein [K07260; EC 3.4.17.14]
KWG56_07255: cytochrome c family protein [K08738]
KWG56_12895: cytochrome c family protein [K08738]

Modules complete in this genome
Valine/isoleucine biosynthesis, pyruvate => valine / 2-oxobutanoate => isoleucine (M00019)
Cysteine biosynthesis, serine => cysteine (M00021)
Shikimate pathway, phosphoenolpyruvate + erythrose-4P => chorismate (M00022)
Tryptophan biosynthesis, chorismate => tryptophan (M00023)
Tetrahydrofolate biosynthesis, GTP => THF (M00126)
C10-C20 isoprenoid biosynthesis, bacteria (M00364)
Histidine biosynthesis, PRPP => histidine (M00026)
Ornithine biosynthesis, glutamate => ornithine (M00028)
Methionine degradation (M00035)
De novo purine biosynthesis, PRPP + glutamine => IMP (M00048)
Adenine ribonucleotide biosynthesis, IMP => ADP,ATP (M00049)
Guanine ribonucleotide biosynthesis, IMP => GDP,GTP (M00050)
Pyrimidine ribonucleotide biosynthesis, UMP => UDP/UTP,CDP/CTP (M00052)
Deoxyribonucleotide biosynthesis, ADP/GDP/CDP/UDP => dATP/dGTP/dCTP/dUTP (M00053)
Leucine degradation, leucine => acetoacetate + acetyl-CoA (M00036)
beta-Oxidation, acyl-CoA synthesis (M00086)
ADP-LDmanHep biosynthesis, sedoheptulose-7P => ADP-LDmanHep (M00064)
Cytochrome bd ubiquinol oxidase (M00153)
Cysteine biosynthesis, homocysteine + serine => cysteine (M00338)
Histidine degradation, histidine => N-formiminoglutamate => glutamate (M00045)
NADH:quinone oxidoreductase, prokaryotes (M00144)
Succinate dehydrogenase, prokaryotes (M00149)
Citrate cycle, first carbon oxidation, oxaloacetate => 2-oxoglutarate (M00010)
Citrate cycle, second carbon oxidation, 2-oxoglutarate => oxaloacetate (M00011)
Glyoxylate cycle (M00012)
Glycolysis, core module involving three-carbon compounds (M00002)
Gluconeogenesis, oxaloacetate => fructose-6P (M00003)
PRPP biosynthesis, ribose-5P => PRPP (M00005)
NAD biosynthesis, aspartate => quinolinate => NAD (M00115)
Glutathione biosynthesis, glutamate => glutathione (M00118)
Pantothenate biosynthesis, valine/L-aspartate => pantothenate (M00119)
Pentose phosphate pathway, non-oxidative phase, fructose-6P => ribose-5P (M00007)
Entner-Doudoroff pathway, glucose-6P => glyceraldehyde-3P + pyruvate (M00008)
Citrate cycle (TCA cycle, Krebs cycle) (M00009)
Proline biosynthesis, glutamate => proline (M00015)
Lysine biosynthesis, succinyl-DAP pathway, aspartate => lysine (M00016)
Methionine biosynthesis, aspartate => homoserine => methionine (M00017)
Threonine biosynthesis, aspartate => homoserine => threonine (M00018)
Coenzyme A biosynthesis, pantothenate => CoA (M00120)
C5 isoprenoid biosynthesis, non-mevalonate pathway (M00096)
Propanoyl-CoA metabolism, propanoyl-CoA => succinyl-CoA (M00741)
Assimilatory sulfate reduction, sulfate => H2S (M00176)
Cytochrome bc1 complex respiratory unit (M00151)
Cytochrome c oxidase, prokaryotes (M00155)
UDP-Glc biosynthesis, Glc => UDP-Glc (M00549)
Galactonate degradation, De Ley-Doudoroff pathway, galactonate => glycerate-3P (M00552)
Glycine cleavage system (M00621)
Cytochrome o ubiquinol oxidase (M00417)
Isoleucine biosynthesis, threonine => 2-oxobutanoate => isoleucine (M00570)
F-type ATPase, prokaryotes and chloroplasts (M00157)
Leucine biosynthesis, 2-oxoisovalerate => 2-oxoisocaproate (M00432)
Fatty acid biosynthesis, initiation (M00082)
Fatty acid biosynthesis, elongation (M00083)
CAM (Crassulacean acid metabolism), dark (M00168)
Pyruvate oxidation, pyruvate => acetyl-CoA (M00307)
beta-Oxidation (M00087)
CAM (Crassulacean acid metabolism), light (M00169)
Arginine biosynthesis, ornithine => arginine (M00844)
dTDP-L-Rha biosynthesis, Glc-1P => dTDP-L-Rha (M00793)
Lipoic acid biosynthesis, plants and bacteria, octanoyl-ACP => dihydrolipoyl-E2/H (M00881)
Pyrimidine deoxyribonucleotide biosynthesis, UDP => dTTP (M00938)
Proline degradation, proline => glutamate (M00970)
UDP-GlcNAc biosynthesis, prokaryotes, Fru-6P => UDP-GlcNAc (M00909)
UDP-MurNAc biosynthesis, Fru-6P => UDP-MurNAc (M00995)
GDP-L-Fuc biosynthesis, GDP-Man => GDP-L-Fuc (M01016)
GDP-DDmanHep biosynthesis, sedoheptulose-7P => GDP-DDmanHep (M01028)
PreQ1 biosynthesis, GTP => 7-Aminomethyl-7-deazaguanine (M00988)
UDP-GlcA/GalA biosynthesis, UDP-Glc => UDP-GlcA => UDP-GalA (M00999)
UDP-Galf biosynthesis, UDP-Glc => UDP-Galf (M01004)

Related pathways
Glycolysis / Gluconeogenesis; Citrate cycle (TCA cycle); Pentose phosphate pathway; Pentose and glucuronate interconversions; Fructose and mannose metabolism; Galactose metabolism; Ascorbate and aldarate metabolism; Fatty acid biosynthesis; Fatty acid degradation; Mycolic acid biosynthesis; Ubiquinone and other terpenoid-quinone biosynthesis; Oxidative phosphorylation; Arginine biosynthesis; Purine metabolism; Pyrimidine metabolism; Alanine, aspartate and glutamate metabolism; Glycine, serine and threonine metabolism; Monobactam biosynthesis; Cysteine and methionine metabolism; Valine, leucine and isoleucine degradation; Valine, leucine and isoleucine biosynthesis; Lysine biosynthesis; Lysine degradation; Arginine and proline metabolism; Carbapenem biosynthesis; Histidine metabolism; Tyrosine metabolism; Phenylalanine metabolism; Chlorocyclohexane and chlorobenzene degradation; Benzoate degradation; Fluorobenzoate degradation; Tryptophan metabolism; Phenylalanine, tyrosine and tryptophan biosynthesis; Novobiocin biosynthesis; beta-Alanine metabolism; Taurine and hypotaurine metabolism; Selenocompound metabolism; Cyanoamino acid metabolism; D-Amino acid metabolism; Glutathione metabolism; Starch and sucrose metabolism; Other glycan degradation; Amino sugar and nucleotide sugar metabolism; Streptomycin biosynthesis; Polyketide sugar unit biosynthesis; Acarbose and validamycin biosynthesis; Lipopolysaccharide biosynthesis; O-Antigen nucleotide sugar biosynthesis; Exopolysaccharide biosynthesis; Peptidoglycan biosynthesis; Teichoic acid biosynthesis; Glycerolipid metabolism; Inositol phosphate metabolism; Glycerophospholipid metabolism; Sphingolipid metabolism; Pyruvate metabolism; Toluene degradation; Chloroalkane and chloroalkene degradation; Naphthalene degradation; Glyoxylate and dicarboxylate metabolism; Propanoate metabolism; Styrene degradation; Butanoate metabolism; C5-Branched dibasic acid metabolism; One carbon pool by folate; Methane metabolism; Carbon fixation by Calvin cycle; Other carbon fixation pathways; Thiamine metabolism; Riboflavin metabolism; Vitamin B6 metabolism; Nicotinate and nicotinamide metabolism; Pantothenate and CoA biosynthesis; Biotin metabolism; Lipoic acid metabolism; Folate biosynthesis; Porphyrin metabolism; Terpenoid backbone biosynthesis; Limonene degradation; Carotenoid biosynthesis; Pinene, camphor and geraniol degradation; Nitrogen metabolism; Sulfur metabolism; Caprolactam degradation; Degradation of flavonoids; Biosynthesis of various plant secondary metabolites; Biosynthesis of siderophore group nonribosomal peptides
